Serinicoccus-marinus (paromita98/RECONSTRUCTION-OF-GENOME-SCALE-METABOLIC-MODEL): inosine 5'-phosphate degradation
Organism: Serinicoccus marinus
30 reactions and 6 genes.

reaction | equation | compartment | EC | gene rule | PMID
rxn00132_c0: Adenosine 5'-monophosphate phosphohydrolase | H2O + AMP => Phosphate + Adenosine | cytosol | 3.1.3.5 | NZ_CP043808_1_1515496_1514852 | -
rxn01138_c0: Adenosine:phosphate alpha-D-ribosyltransferase | Phosphate + Adenosine <=> Adenine + Ribose 1-phosphate | cytosol | 2.4.2.1 | NZ_CP043808_1_244614_243925 | -
rxn01859_c0: Deoxyadenosine:orthophosphate ribosyltransferase | Phosphate + Deoxyadenosine <=> Adenine + deoxyribose-1-phosphate | cytosol | 2.4.2.1 | NZ_CP043808_1_244614_243925 | -
rxn01446_c0: Deoxyguanosine:orthophosphate ribosyltransferase | Phosphate + Deoxyguanosine <=> Guanine + deoxyribose-1-phosphate | cytosol | 2.4.2.2, 2.4.2.4 | NZ_CP043808_1_2293569_2292340 or NZ_CP043808_1_244614_243925 | -
rxn01548_c0: guanosine:phosphate alpha-D-ribosyltransferase | Phosphate + Guanosine <=> Ribose 1-phosphate + Guanine | cytosol | 2.4.2.1 | NZ_CP043808_1_244614_243925 | -
rxn01358_c0: inosine:phosphate alpha-D-ribosyltransferase | Phosphate + Inosine <=> Ribose 1-phosphate + HYXN | cytosol | 2.4.2.1 | NZ_CP043808_1_244614_243925 | -
rxn01297_c0: hypoxanthine:NAD+ oxidoreductase | H2O + NAD + HYXN <=> H+ + NADH + XAN | cytosol | 1.17.1.4, 1.1.1.204 | NZ_CP043808_1_1190423_1192666 or NZ_CP043808_1_1722223_1719884 | -
rxn01522_c0: xanthine:NAD+ oxidoreductase | H2O + NAD + XAN <=> H+ + NADH + Urate | cytosol | 1.17.1.4, 1.1.1.204 | NZ_CP043808_1_1190423_1192666 or NZ_CP043808_1_1722223_1719884 | -
rxn01985_c0: Deoxyinosine:orthophosphate ribosyltransferase | Phosphate + Deoxyinosine <=> HYXN + deoxyribose-1-phosphate | cytosol | 2.4.2.2, 2.4.2.4 | NZ_CP043808_1_2293569_2292340 or NZ_CP043808_1_244614_243925 | -
rxn01799_c0: deoxyuridine:orthophosphate 2-deoxy-D-ribosyltransferase | Phosphate + Deoxyuridine <=> Uracil + deoxyribose-1-phosphate | cytosol | 2.4.2.2, 2.4.2.4 | NZ_CP043808_1_2293569_2292340 or NZ_CP043808_1_244614_243925 | -
rxn01684_c0: purine-nucleoside:phosphate ribosyltransferase | Phosphate + Nebularine <=> Ribose 1-phosphate + Purine | cytosol | 2.4.2.1 | NZ_CP043808_1_244614_243925 | -
rxn00363_c0: Cytidine-5'-monophosphate phosphohydrolase | H2O + CMP => Phosphate + Cytidine | cytosol | 3.1.3.5 | NZ_CP043808_1_1515496_1514852 | -
rxn00708_c0: Uridine 5'-monophosphate phosphohydrolase | H2O + UMP => Phosphate + Uridine | cytosol | 3.1.3.5 | NZ_CP043808_1_1515496_1514852 | -
rxn00831_c0: Inosine 5'-monophosphate phosphohydrolase | H2O + IMP => Phosphate + Inosine | cytosol | 3.1.3.5 | NZ_CP043808_1_1515496_1514852 | -
rxn00834_c0: IMP:NAD+ oxidoreductase | H2O + NAD + IMP <=> H+ + NADH + XMP | cytosol | 1.1.1.205, 1.2.1.14 | NZ_CP043808_1_2334637_2333165 | -
rxn01961_c0: Xanthosine 5'-phosphate phosphohydrolase | H2O + XMP => Phosphate + Xanthosine | cytosol | 3.1.3.5 | NZ_CP043808_1_1515496_1514852 | -
rxn01649_c0: Xanthosine:orthophosphate ribosyltransferase | Phosphate + Xanthosine => Ribose 1-phosphate + XAN | cytosol | 2.4.2.1 | NZ_CP043808_1_244614_243925 | -
rxn00913_c0: Guanosine 5'-monophosphate phosphohydrolase | H2O + GMP => Phosphate + Guanosine | cytosol | 3.1.3.5 | NZ_CP043808_1_1515496_1514852 | -
rxn01145_c0: Thymidylate 5'-phosphohydrolase | H2O + dTMP => Phosphate + Thymidine | cytosol | 3.1.3.5 | NZ_CP043808_1_1515496_1514852 | -
rxn01218_c0: 2'-Deoxycytidine 5'-monophosphate phosphohydrolase | H2O + dCMP => Phosphate + Deoxycytidine | cytosol | 3.1.3.5 | NZ_CP043808_1_1515496_1514852 | -
rxn01445_c0: 2'-Deoxyguanosine 5'-monophosphate phosphohydrolase | H2O + dGMP => Phosphate + Deoxyguanosine | cytosol | 3.1.3.5 | NZ_CP043808_1_1515496_1514852 | -
rxn01507_c0: 2'-Deoxyadenosine 5'-monophosphate phosphohydrolase | H2O + dAMP => Phosphate + Deoxyadenosine | cytosol | 3.1.3.5 | NZ_CP043808_1_1515496_1514852 | -
rxn01521_c0: 2'-Deoxyuridine 5'-monophosphate phosphohydrolase | H2O + dUMP => Phosphate + Deoxyuridine | cytosol | 3.1.3.5 | NZ_CP043808_1_1515496_1514852 | -
rxn01670_c0: Nicotinamide ribonucleotide phosphohydrolase | H2O + Nicotinamide ribonucleotide => Phosphate + N-Ribosylnicotinamide | cytosol | 3.1.3.5 | NZ_CP043808_1_1515496_1514852 | -
rxn01646_c0: N-Ribosylnicotinamide:orthophosphate ribosyltransferase | Phosphate + N-Ribosylnicotinamide => H+ + Nicotinamide + Ribose 1-phosphate | cytosol | 2.4.2.1 | NZ_CP043808_1_244614_243925 | -
rxn02400_c0: Nicotinate D-ribonucleotide phosphohydrolase | H2O + Nicotinate ribonucleotide => Phosphate + Nicotinate D-ribonucleoside | cytosol | 3.1.3.5 | NZ_CP043808_1_1515496_1514852 | -
rxn01647_c0: Nicotinate D-ribonucleoside:orthophosphate ribosyltransferase | Phosphate + Nicotinate D-ribonucleoside => H+ + Ribose 1-phosphate + Niacin | cytosol | 2.4.2.1 | NZ_CP043808_1_244614_243925 | -
rxn05050_c0: 5'-ribonucleotide phosphohydrolase | H2O + 5'-Ribonucleotide => Phosphate + H+ + Ribonucleoside | cytosol | 3.1.3.5 | NZ_CP043808_1_1515496_1514852 | -
rxn09010_c0: 5'-nucleotidase (dIMP) | H2O + dIMP => Phosphate + Deoxyinosine | cytosol | 3.1.3.5 | NZ_CP043808_1_1515496_1514852 | -
rxn11768_c0: 6-thioinosine 5'-monophosphate:NAD+ oxidoreductase | H2O + NAD + 6-Thioinosine 5'-monophosphate <=> H+ + NADH + 6-Thioxanthine 5'-monophosphate | cytosol | 1.1.1.205, 1.2.1.14 | NZ_CP043808_1_2334637_2333165 | -